One subsystem of iJNP4SB_ME (SBGlab/PET2PHA), a genome-scale metabolic model of Pseudomonas putida KT2440: 5 reactions and 4 genes.

1. ADP D glycero D manno heptose epimerase, EC 5.1.3.20
   ADP D glycero D manno heptose => ADP L glycero D manno heptose  (cytosol)
   Genes: PP_0501

2. sedoheptulose 7 phosphate isomerase, EC 5.3.1.28
   Sedoheptulose 7 phosphate => D Glycero D manno heptose 7 phosphate  (cytosol)
   Genes: PP_1323

3. D glycero D manno heptose 7 phosphate kinase
   ATP + D Glycero D manno heptose 7 phosphate => ADP + H + D Glycero D manno heptose 1 7 bisphosphate  (cytosol)
   Genes: PP_4934

4. D glycero D manno heptose 1 7 bisphosphate phosphatase
   H2O + D Glycero D manno heptose 1 7 bisphosphate => Phosphate + D Glycero D manno heptose 1 phosphate  (cytosol)
   Genes: PP_0059

5. D glycero D manno hepose 1 phosphate adenyltransferase, EC 2.7.7.70
   ATP + H + D Glycero D manno heptose 1 phosphate => Diphosphate + ADP D glycero D manno heptose  (cytosol)
   Genes: PP_4934

Genes: PP_0501, PP_4934, PP_0059, PP_1323

Subsystem: Cell Envelope Biosynthesis Biosynthesis of L glycero D manno heptose Hep